Cardiolipin Biosynthesis CL(16:0/20:5(5Z,8Z,11Z,14Z,17Z)/20:2(11Z,14Z)/22:5(4Z,7Z,10Z,13Z,16Z)) (SMP0207656)

Organism: Homo sapiens
Category: Metabolite Pathway / Metabolic

Summary:
Cardiolipin (CL) is an important component of the inner mitochondrial membrane where it constitutes about 20% of the total lipid composition. It is essential for the optimal function of numerous enzymes that are involved in mitochondrial energy metabolism (Wikipedia). Cardiolipin biosynthesis occurs mainly in the mitochondria, but there also exists an alternative synthesis route for CDP-diacylglycerol that takes place in the endoplasmic reticulum. This second route may supplement this pathway. All membrane-localized enzymes are coloured dark green in the image. First, dihydroxyacetone phosphate (or glycerone phosphate) from glycolysis is used by the cytosolic enzyme glycerol-3-phosphate dehydrogenase [NAD(+)] to synthesize sn-glycerol 3-phosphate. Second, the mitochondrial outer membrane enzyme glycerol-3-phosphate acyltransferase esterifies an acyl-group to the sn-1 position of sn-glycerol 3-phosphate to form 1-acyl-sn-glycerol 3-phosphate (lysophosphatidic acid or LPA). Third, the enzyme 1-acyl-sn-glycerol-3-phosphate acyltransferase converts LPA into phosphatidic acid (PA or 1,2-diacyl-sn-glycerol 3-phosphate) by esterifying an acyl-group to the sn-2 position of the glycerol backbone. PA is then transferred to the inner mitochondrial membrane to continue cardiolipin synthesis. Fourth, magnesium-dependent phosphatidate cytidylyltransferase catalyzes the conversion of PA into CDP-diacylglycerol. Fifth, CDP-diacylglycerol--glycerol-3-phosphate 3-phosphatidyltransferase synthesizes phosphatidylglycerophosphate (PGP). Sixth, phosphatidylglycerophosphatase and protein-tyrosine phosphatase dephosphorylates PGP to form phosphatidylglycerol (PG). Last, cardiolipin synthase catalyzes the synthesis of cardiolipin by transferring a phosphatidyl group from a second CDP-diacylglycerol to PG. It requires a divalent metal cation cofactor.

Proteins:
Glycerol-3-phosphate dehydrogenase [NAD(+)], cytoplasmic (GPD1, P21695); 1-Acyl-sn-glycerol-3-phosphate acyltransferase epsilon (AGPAT5, Q9NUQ2); Phosphatidate cytidylyltransferase 2 (CDS2, O95674); CDP-diacylglycerol--glycerol-3-phosphate 3-phosphatidyltransferase, mitochondrial (PGS1, Q32NB8); Phosphatidylglycerophosphatase and protein-tyrosine phosphatase 1 (PTPMT1, Q8WUK0); Cardiolipin synthase (CRLS1, Q9UJA2); Glycerol-3-phosphate acyltransferase

Genes in the diagram:
GPAM

Metabolites:
CDP-DG(16:0/20:5(5Z,8Z,11Z,14Z,17Z)); Coenzyme A; Cytidine monophosphate; Cytidine triphosphate; Dihydroxyacetone phosphate; Eicosapentaenoyl-CoA; Glycerol 3-phosphate; Hydrogen Ion; LysoPA(16:0/0:0); NAD; NADH; PA(16:0/20:5(5Z,8Z,11Z,14Z,17Z)); PG(16:0/16:0); PGP(16:0/20:5(5Z,8Z,11Z,14Z,17Z)); Phosphate; Pyrophosphate; Water

Reactions among these elements:
1. Dihydroxyacetone phosphate + NADH => Glycerol 3-phosphate + NAD; enzyme: Glycerol-3-phosphate dehydrogenase [NAD(+)], cytoplasmic (GPD1)
2. CDP-DG(16:0/20:5(5Z,8Z,11Z,14Z,17Z)) + Glycerol 3-phosphate => PGP(16:0/20:5(5Z,8Z,11Z,14Z,17Z)) + Cytidine monophosphate; enzyme: CDP-diacylglycerol--glycerol-3-phosphate 3-phosphatidyltransferase, mitochondrial
3. LysoPA(16:0/0:0) + Eicosapentaenoyl-CoA => Coenzyme A + PA(16:0/20:5(5Z,8Z,11Z,14Z,17Z)); enzyme: 1-Acyl-sn-glycerol-3-phosphate acyltransferase epsilon

References:
PMID 16678169, PMID 21173190, PMID 22409430, PMID 18238778, PMID 24549054, PMID 7772607, PMID 14702039, PMID 17974005